One subsystem of bin_019 (David-Lee86/min-com-choc), a genome-scale metabolic model of an organism or community that the file does not name: 7 reactions and 4 genes.

reaction | equation | compartment | EC | gene rule | PMID
1-Deoxy-D-xylulose-5-phosphate pyruvate-lyase (carboxylating) | H+ + pyruvate + D-glyceraldehyde 3-phosphate => 1-deoxy-D-xylulose 5-phosphate + CO2 | cytosol | - | (bin_019_contig7_4805_5158_+) or (bin_019_contig7_5152_6669_+) | -
thiazole synthase | 1-deoxy-D-xylulose 5-phosphate + 2-iminoacetate + a thiocarboxylated-[ThiS sulfur-carrier protein] => 2-[(2R,5Z)-2-carboxy-4-methylthiazol-5(2H)-ylidene]ethyl phosphate + 2 H2O + a [ThiS sulfur-carrier protein] | cytosol | - | bin_019_contig24_1853_2638_- | -
2-(2-carboxy-4-methylthiazol-5-yl)ethyl phosphate isomerase | 2-[(2R,5Z)-2-carboxy-4-methylthiazol-5(2H)-ylidene]ethyl phosphate => 2-(2-carboxy-4-methylthiazol-5-yl)ethyl phosphate | cytosol | - | - | -
ATP:[ThiS] adenylyltransferase | a [ThiS sulfur-carrier protein] + ATP + H+ => a carboxy-adenylated-[ThiS sulfur-carrier protein] + diphosphate | cytosol | - | bin_019_contig24_2825_3565_- | -
RXN-12621 | an [L-cysteine desulfurase]-S-sulfanyl-L-cysteine + a carboxy-adenylated-[ThiS sulfur-carrier protein] + a reduced two electron carrier => a thiocarboxylated-[ThiS sulfur-carrier protein] + an [L-cysteine desulfurase]-L-cysteine + AMP + an oxidized electron carrier + 2 H+ | cytosol | - | - | -
IscS | L-cysteine + an [L-cysteine desulfurase]-L-cysteine => L-alanine + an [L-cysteine desulfurase]-S-sulfanyl-L-cysteine | cytosol | - | - | -
glycine oxidase | glycine + dioxygen => 2-iminoacetate + hydrogen peroxide + H+ | cytosol | - | - | -

Genes: bin_019_contig24_2825_3565_-, bin_019_contig24_1853_2638_-, bin_019_contig7_4805_5158_+, bin_019_contig7_5152_6669_+

Subsystem: thiazole component of thiamine diphosphate biosynthesis II